One subsystem of 1196166.3 (emmamglass/PATHGENN), a genome-scale metabolic model of Listeria monocytogenes serotype 1/2a str. 10-0813: 4 reactions and 7 genes.
The model file names no subsystems; reactions are grouped by the subsystem or pathway that their identifiers have in BiGG, VMH, KEGG or MetaCyc, so a group may be only a fragment of its pathway.
Identifiers like rrs:RoseRS_2559 are KEGG genes, often of other species, which seem to stand in for this genome's matching genes.

- L-Alanine <-> D-Alanine in the cytosol. ALAR (EC 5.1.1.1), encoded by rrs:RoseRS_2559 or lmt:LMRG_02310.
- D-Alanine + (Ribitol phosphate)n + ATP <-> O-D-Alanyl-poly(ribitol phosphate) + PPi + AMP + H+ in the cytosol. D-Alanine:poly(ribitol phosphate) ligase (AMP-forming) (EC 6.1.1.13), encoded by lmo:lmo0972 or lmt:LMRG_02073.
- 2-Oxoglutarate + D-Alanine <-> Pyruvate + D-Glutamate in the cytosol. D-Alanine Aminotransferase (EC 2.6.1.21), encoded by lmn:LM5578_1766.
- ATP + 2 D-Alanine -> ADP + Phosphate + H+ + Ala-Ala in the cytosol. ALAALAr (EC 6.3.2.4), encoded by emt:CPZ25_010890 or lmt:LMRG_02278.

Genes: lmo:lmo0972, lmt:LMRG_02073, rrs:RoseRS_2559, lmt:LMRG_02310, lmn:LM5578_1766, emt:CPZ25_010890, lmt:LMRG_02278

Subsystem: D-Alanine metabolism